# Glutathione metabolism - Candidatus Pelagibacter sp. RS39
KEGG pathway pela00480
Organism: Candidatus Pelagibacter sp. RS39 (Prokaryotes > Bacteria > Alphaproteobacteria > Pelagibacter)
Derived from the reference map by orthology, which does not show that the pathway is active here.
Only part of this genome's gene assignments is listed here.
Class: Metabolism > Metabolism of other amino acids

[Reactions]
gamma-L-Glutamyl-L-cysteine => Glutathione. ATP + gamma-L-Glutamyl-L-cysteine + Glycine <=> ADP + Orthophosphate + Glutathione (R00497, EC 6.3.2.3). Catalysed by glutathione synthase: B5L73_05020.
